Pathway: 2-Oxocarboxylic acid metabolism - Staphylococcus aureus subsp. aureus ST228/16035 (MRSA)
KEGG pathway sauq01210
Organism: Staphylococcus aureus subsp. aureus ST228/16035 (MRSA) (Prokaryotes > Bacteria > Bacilli > Staphylococcus)
Genes are placed on KEGG's reference pathway by orthology. The organism may not use every step.
Only part of this genome's gene assignments is listed here.
Class: Pathway map

Citrate cycle, first carbon oxidation, oxaloacetate => 2-oxoglutarate (module M00010, complete in this genome)
Step 1: Oxaloacetate + Acetyl-CoA => Citrate. Citrate + CoA <=> Acetyl-CoA + H2O + Oxaloacetate (R00351, EC 2.3.3.1, 2.3.3.5). Catalysed by citrate synthase: citZ (SAI4T8_1012360).
Step 2: Citrate => Isocitrate. Citrate <=> cis-Aconitate + H2O (R01325, EC 4.2.1.3). Catalysed by aconitate hydratase: citB (SAI4T8_1009690). Then: Isocitrate <=> cis-Aconitate + H2O (R01900, EC 4.2.1.3). Catalysed by aconitate hydratase: citB. Alternatively: Citrate <=> Isocitrate (R01324, EC 4.2.1.3). Catalysed by aconitate hydratase: citB.
Step 3: Isocitrate => 2-Oxoglutarate. Isocitrate + NADP+ <=> Oxalosuccinate + NADPH + H+ (R01899, EC 1.1.1.42). Catalysed by isocitrate dehydrogenase: citC (SAI4T8_1012350). Then: Oxalosuccinate <=> 2-Oxoglutarate + CO2 (R00268, EC 1.1.1.42). Catalysed by isocitrate dehydrogenase: citC. Alternatively: Isocitrate + NADP+ <=> 2-Oxoglutarate + CO2 + NADPH + H+ (R00267, EC 1.1.1.42). Catalysed by isocitrate dehydrogenase: citC.

Leucine biosynthesis, 2-oxoisovalerate => 2-oxoisocaproate (module M00432, complete in this genome)
Step 1: 3-Methyl-2-oxobutanoic acid + Acetyl-CoA => alpha-Isopropylmalate. alpha-Isopropylmalate + CoA <=> Acetyl-CoA + 3-Methyl-2-oxobutanoic acid + H2O (R01213, EC 2.3.3.13). Catalysed by 2-isopropylmalate synthase: SAI4T8_1006850, leuA (SAI4T8_1015120).
Step 2: alpha-Isopropylmalate => (2R,3S)-3-Isopropylmalate. alpha-Isopropylmalate <=> 2-Isopropylmaleate + H2O (R03968, EC 4.2.1.33). Catalysed by 3-isopropylmalate/(R)-2-methylmalate dehydratase large subunit: leuC (SAI4T8_1015140); 3-isopropylmalate/(R)-2-methylmalate dehydratase small subunit: leuD (SAI4T8_1015150). Then: (2R,3S)-3-Isopropylmalate <=> 2-Isopropylmaleate + H2O (R04001, EC 4.2.1.33). Catalysed by 3-isopropylmalate/(R)-2-methylmalate dehydratase large subunit: leuC; 3-isopropylmalate/(R)-2-methylmalate dehydratase small subunit: leuD.
Step 3: (2R,3S)-3-Isopropylmalate => 4-Methyl-2-oxopentanoate. (2R,3S)-3-Isopropylmalate + NAD+ <=> (2S)-2-Isopropyl-3-oxosuccinate + NADH + H+ (R04426, EC 1.1.1.85). Catalysed by 3-isopropylmalate dehydrogenase: SAI4T8_1015130. Then: 4-Methyl-2-oxopentanoate + CO2 <=> (2S)-2-Isopropyl-3-oxosuccinate (R01652). Non-enzymatic.

Valine/isoleucine biosynthesis, pyruvate => valine / 2-oxobutanoate => isoleucine (module M00019, partly present)
Step 1: Pyruvate => (S)-2-Acetolactate. (S)-2-Acetolactate + CO2 <=> 2 Pyruvate (R00226, EC 2.2.1.6). Catalysed by acetolactate synthase I/II/III large subunit: ilvB (SAI4T8_1015100), SAI4T8_1016440.
Step 2: (S)-2-Acetolactate <=> 3-Hydroxy-3-methyl-2-oxobutanoic acid (R05071, EC 1.1.1.86). Catalysed by ketol-acid reductoisomerase: ilvC (SAI4T8_1015110).
Step 3: 3-Hydroxy-3-methyl-2-oxobutanoic acid => (R)-2,3-Dihydroxy-3-methylbutanoate. (R)-2,3-Dihydroxy-3-methylbutanoate + NADP+ <=> 3-Hydroxy-3-methyl-2-oxobutanoic acid + NADPH + H+ (R04440, EC 1.1.1.86). Catalysed by ketol-acid reductoisomerase: ilvC.
  Alternative to steps 2-3: (S)-2-Acetolactate => (R)-2,3-Dihydroxy-3-methylbutanoate. (R)-2,3-Dihydroxy-3-methylbutanoate + NADP+ <=> (S)-2-Acetolactate + NADPH + H+ (R04439, EC 1.1.1.86). Catalysed by ketol-acid reductoisomerase: ilvC.
Step 4: (R)-2,3-Dihydroxy-3-methylbutanoate => 3-Methyl-2-oxobutanoic acid. (R)-2,3-Dihydroxy-3-methylbutanoate <=> 3-Methyl-2-oxobutanoic acid + H2O (R04441, EC 4.2.1.9). Catalysed by dihydroxy-acid dehydratase: ilvD (SAI4T8_1015090).
Step 5: 3-Methyl-2-oxobutanoic acid <=> L-Valine. L-Valine + 2-Oxoglutarate <=> 3-Methyl-2-oxobutanoic acid + L-Glutamate (R01214, EC 2.6.1.42). Catalysed by branched-chain amino acid aminotransferase: ilvE (SAI4T8_1004250).
Step 6: New starting compound: 2-Oxobutanoate => (S)-2-Aceto-2-hydroxybutanoate. Pyruvate + 2-Oxobutanoate <=> (S)-2-Aceto-2-hydroxybutanoate + CO2 (R08648, EC 2.2.1.6). Catalysed by acetolactate synthase I/II/III large subunit: ilvB, SAI4T8_1016440.
Step 7: (S)-2-Aceto-2-hydroxybutanoate <=> (R)-3-Hydroxy-3-methyl-2-oxopentanoate (R05069, EC 1.1.1.86). Catalysed by ketol-acid reductoisomerase: ilvC.
Step 8: (R)-3-Hydroxy-3-methyl-2-oxopentanoate => (R)-2,3-Dihydroxy-3-methylpentanoate. (R)-2,3-Dihydroxy-3-methylpentanoate + NADP+ <=> (R)-3-Hydroxy-3-methyl-2-oxopentanoate + NADPH + H+ (R05068, EC 1.1.1.86). Catalysed by ketol-acid reductoisomerase: ilvC.
Step 9: (R)-2,3-Dihydroxy-3-methylpentanoate => (S)-3-Methyl-2-oxopentanoic acid. (R)-2,3-Dihydroxy-3-methylpentanoate <=> (S)-3-Methyl-2-oxopentanoic acid + H2O (R05070, EC 4.2.1.9). Catalysed by dihydroxy-acid dehydratase: ilvD.
Step 10: (S)-3-Methyl-2-oxopentanoic acid <=> L-Isoleucine. L-Isoleucine + 2-Oxoglutarate <=> (S)-3-Methyl-2-oxopentanoic acid + L-Glutamate (R02199, EC 2.6.1.42). Catalysed by branched-chain amino acid aminotransferase: ilvE.

Ornithine biosynthesis, glutamate => ornithine (module M00028, partly present)
Step 1: L-Glutamate => N-Acetyl-L-glutamate. Acetyl-CoA + L-Glutamate <=> CoA + N-Acetyl-L-glutamate (R00259, EC 2.3.1.1). Catalysed by glutamate N-acetyltransferase / amino-acid N-acetyltransferase: argJ (SAI4T8_1001330).
Step 2: N-Acetyl-L-glutamate => N-Acetyl-L-glutamate 5-phosphate. ATP + N-Acetyl-L-glutamate <=> ADP + N-Acetyl-L-glutamate 5-phosphate (R02649, EC 2.7.2.8). Catalysed by acetylglutamate kinase: argB (SAI4T8_1001320).
Step 3: N-Acetyl-L-glutamate 5-phosphate => N-Acetyl-L-glutamate 5-semialdehyde. N-Acetyl-L-glutamate 5-semialdehyde + Orthophosphate + NADP+ <=> N-Acetyl-L-glutamate 5-phosphate + NADPH + H+ (R03443, EC 1.2.1.38). Catalysed by N-acetyl-gamma-glutamyl-phosphate reductase: argC (SAI4T8_1001340).
Step 4: N-Acetyl-L-glutamate 5-semialdehyde => N-Acetylornithine. Reaction R02283.
Step 5: N-Acetylornithine => L-Ornithine. N-Acetylornithine + L-Glutamate <=> L-Ornithine + N-Acetyl-L-glutamate (R02282, EC 2.3.1.35). Catalysed by glutamate N-acetyltransferase / amino-acid N-acetyltransferase: argJ.

Isoleucine biosynthesis, pyruvate => 2-oxobutanoate (module M00535, partly present)
Step 1: Pyruvate => (R)-2-Methylmalate. Reaction R07399.
Step 2: (R)-2-Methylmalate => 2-Methylmaleate. (R)-2-Methylmalate <=> 2-Methylmaleate + H2O (R03896, EC 4.2.1.35). Catalysed by 3-isopropylmalate/(R)-2-methylmalate dehydratase large subunit: leuC; 3-isopropylmalate/(R)-2-methylmalate dehydratase small subunit: leuD.
Step 3: 2-Methylmaleate => D-erythro-3-Methylmalate. 2-Methylmaleate + H2O <=> D-erythro-3-Methylmalate (R03898, EC 4.2.1.35). Catalysed by 3-isopropylmalate/(R)-2-methylmalate dehydratase large subunit: leuC; 3-isopropylmalate/(R)-2-methylmalate dehydratase small subunit: leuD.
Step 4: D-erythro-3-Methylmalate => 2-Oxobutanoate. 2-Oxobutanoate + CO2 + NADH + H+ <=> D-erythro-3-Methylmalate + NAD+ (R00994, EC 1.1.1.85). Catalysed by 3-isopropylmalate dehydrogenase: SAI4T8_1015130.

Further reactions
  L-Aspartate => 4-Phospho-L-aspartate. ATP + L-Aspartate <=> ADP + 4-Phospho-L-aspartate (R00480, EC 2.7.2.4). Catalysed by aspartate kinase: SAI4T8_1009530, lysC (SAI4T8_1010060).
  4-Phospho-L-aspartate => L-Aspartate 4-semialdehyde. L-Aspartate 4-semialdehyde + Orthophosphate + NADP+ <=> 4-Phospho-L-aspartate + NADPH + H+ (R02291, EC 1.2.1.11). Catalysed by aspartate-semialdehyde dehydrogenase: asd (SAI4T8_1010070).
  2-Oxoglutarate => Succinyl-CoA. 2 Reduced ferredoxin + Succinyl-CoA + CO2 + 2 H+ <=> 2 Oxidized ferredoxin + 2-Oxoglutarate + CoA (R01197, EC 1.2.7.11, 1.2.7.3). Catalysed by 2-oxoglutarate/2-oxoacid ferredoxin oxidoreductase subunit alpha: SAI4T8_1009270; 2-oxoglutarate/2-oxoacid ferredoxin oxidoreductase subunit beta: SAI4T8_1009280.
  2-Oxoglutarate => Succinyl-CoA. 2-Oxoglutarate + CoA + NAD+ <=> Succinyl-CoA + CO2 + NADH + H+ (R08549, EC 1.2.1.105). Catalysed by 2-oxoglutarate dehydrogenase E1 component: sucA (SAI4T8_1010210); dihydrolipoyl dehydrogenase: pdhD (SAI4T8_1007790), SAI4T8_1011050; 2-oxoglutarate dehydrogenase E2 component (dihydrolipoamide succinyltransferase): odhB (SAI4T8_1010200).
  2-Oxoadipate => Glutaryl-CoA. 2-Oxoadipate + CoA + NAD+ <=> Glutaryl-CoA + CO2 + NADH + H+ (R01933, EC 1.2.1.-). Catalysed by dihydrolipoyl dehydrogenase: pdhD, SAI4T8_1011050; 2-oxoglutarate dehydrogenase E2 component (dihydrolipoamide succinyltransferase): odhB.
  Pyruvate => Acetyl-CoA. Pyruvate + CoA + NAD+ <=> Acetyl-CoA + CO2 + NADH + H+ (R00209, EC 1.2.1.104). Catalysed by pyruvate dehydrogenase E1 component subunit alpha: SAI4T8_1007760; pyruvate dehydrogenase E1 component subunit beta: pdhB (SAI4T8_1007770); dihydrolipoyl dehydrogenase: pdhD, SAI4T8_1011050; pyruvate dehydrogenase E2 component (dihydrolipoyllysine-residue acetyltransferase): pdhC (SAI4T8_1007780).
  Pyruvate => Acetyl-CoA. 2 Reduced ferredoxin + Acetyl-CoA + CO2 + 2 H+ <=> 2 Oxidized ferredoxin + Pyruvate + CoA (R01196, EC 1.2.7.11). Catalysed by 2-oxoglutarate/2-oxoacid ferredoxin oxidoreductase subunit alpha: SAI4T8_1009270; 2-oxoglutarate/2-oxoacid ferredoxin oxidoreductase subunit beta: SAI4T8_1009280.
  (S)-2-Acetolactate => (R)-Acetoin. (S)-2-Acetolactate <=> (R)-Acetoin + CO2 (R02948, EC 4.1.1.5). Catalysed by acetolactate decarboxylase: budA1 (SAI4T8_1016430), SAI4T8_1019430.
  3-Methyl-2-oxobutanoic acid => 2-Methylpropanoyl-CoA. 3-Methyl-2-oxobutanoic acid + CoA + NAD+ <=> 2-Methylpropanoyl-CoA + CO2 + NADH + H+ (R01210, EC 1.2.1.25). Catalysed by 2-oxoisovalerate dehydrogenase E1 component subunit alpha: bfmBAA (SAI4T8_1011040); 2-oxoisovalerate dehydrogenase E1 component subunit beta: bfmBAB (SAI4T8_1011030); dihydrolipoyl dehydrogenase: pdhD, SAI4T8_1011050; 2-oxoisovalerate dehydrogenase E2 component (dihydrolipoyl transacylase): bmfBB (SAI4T8_1011020).
  2-Oxobutanoate <=> (S)-2-Aminobutanoate. (S)-2-Aminobutanoate + 2-Oxoglutarate <=> 2-Oxobutanoate + L-Glutamate (R10991, EC 2.6.1.42). Catalysed by branched-chain amino acid aminotransferase: ilvE.
  (S)-3-Methyl-2-oxopentanoic acid => (S)-2-Methylbutanoyl-CoA. (S)-3-Methyl-2-oxopentanoic acid + CoA + NAD+ <=> (S)-2-Methylbutanoyl-CoA + CO2 + NADH + H+ (R03171, EC 1.2.1.25). Catalysed by 2-oxoisovalerate dehydrogenase E1 component subunit alpha: bfmBAA; 2-oxoisovalerate dehydrogenase E1 component subunit beta: bfmBAB; dihydrolipoyl dehydrogenase: pdhD, SAI4T8_1011050; 2-oxoisovalerate dehydrogenase E2 component (dihydrolipoyl transacylase): bmfBB.
  alpha-Isopropylmalate => (2R,3S)-3-Isopropylmalate. (2R,3S)-3-Isopropylmalate <=> alpha-Isopropylmalate (R10170, EC 4.2.1.33). Catalysed by 3-isopropylmalate/(R)-2-methylmalate dehydratase large subunit: leuC; 3-isopropylmalate/(R)-2-methylmalate dehydratase small subunit: leuD.
  (2R,3S)-3-Isopropylmalate => 4-Methyl-2-oxopentanoate. (2R,3S)-3-Isopropylmalate + NAD+ <=> 4-Methyl-2-oxopentanoate + CO2 + NADH + H+ (R10052, EC 1.1.1.85). Catalysed by 3-isopropylmalate dehydrogenase: SAI4T8_1015130.
  4-Methyl-2-oxopentanoate <=> L-Leucine. L-Leucine + 2-Oxoglutarate <=> 4-Methyl-2-oxopentanoate + L-Glutamate (R01090, EC 2.6.1.42). Catalysed by branched-chain amino acid aminotransferase: ilvE.
  4-Methyl-2-oxopentanoate => 3-Methylbutanoyl-CoA. 4-Methyl-2-oxopentanoate + CoA + NAD+ <=> 3-Methylbutanoyl-CoA + CO2 + NADH + H+ (R01651, EC 1.2.1.25). Catalysed by 2-oxoisovalerate dehydrogenase E1 component subunit alpha: bfmBAA; 2-oxoisovalerate dehydrogenase E1 component subunit beta: bfmBAB; dihydrolipoyl dehydrogenase: pdhD, SAI4T8_1011050; 2-oxoisovalerate dehydrogenase E2 component (dihydrolipoyl transacylase): bmfBB.
  2-(2'-Methylthio)ethylmalic acid <=> 3-(2'-Methylthio)ethylmalic acid (R08620, EC 4.2.1.170). Catalysed by 3-isopropylmalate/(R)-2-methylmalate dehydratase large subunit: leuC.
  Links 2-Oxo-5-methylthiopentanoic acid and Homomethionine. 2-Oxo-5-methylthiopentanoic acid + L-Amino acid <=> Homomethionine + 2-Oxo acid (R08622, EC 2.6.1.-). Catalysed by branched-chain amino acid aminotransferase: ilvE.
  2-(3'-Methylthio)propylmalic acid <=> 3-(3'-Methylthio)propylmalic acid (R08624, EC 4.2.1.170). Catalysed by 3-isopropylmalate/(R)-2-methylmalate dehydratase large subunit: leuC.
  Links 2-Oxo-6-methylthiohexanoic acid and Dihomomethionine. 2-Oxo-6-methylthiohexanoic acid + L-Amino acid <=> Dihomomethionine + 2-Oxo acid (R08626, EC 2.6.1.-). Catalysed by branched-chain amino acid aminotransferase: ilvE.
  2-(4'-Methylthio)butylmalic acid <=> 3-(4'-Methylthio)butylmalic acid (R08628, EC 4.2.1.170). Catalysed by 3-isopropylmalate/(R)-2-methylmalate dehydratase large subunit: leuC.
  2-(5'-Methylthio)pentylmalic acid <=> 3-(5'-Methylthio)pentylmalic acid (R08634, EC 4.2.1.170). Catalysed by 3-isopropylmalate/(R)-2-methylmalate dehydratase large subunit: leuC.
  2-(6'-Methylthio)hexylmalic acid <=> 3-(6'-Methylthio)hexylmalic acid (R08641, EC 4.2.1.170). Catalysed by 3-isopropylmalate/(R)-2-methylmalate dehydratase large subunit: leuC.
  2-(7'-Methylthio)heptylmalic acid <=> 3-(7'-Methylthio)heptylmalic acid (R08645, EC 4.2.1.170). Catalysed by 3-isopropylmalate/(R)-2-methylmalate dehydratase large subunit: leuC.

Modules complete in this genome
  Citrate cycle, first carbon oxidation, oxaloacetate => 2-oxoglutarate (M00010)
  Citrate cycle, second carbon oxidation, 2-oxoglutarate => oxaloacetate (M00011)
  Leucine biosynthesis, 2-oxoisovalerate => 2-oxoisocaproate (M00432)
  Pyruvate oxidation, pyruvate => acetyl-CoA (M00307)
